A KEGG organism pathway
Organism: Streptococcus suis SC070731 (serotype 2) (Prokaryotes > Bacteria > Bacilli > Streptococcus)
Genes are placed on KEGG's reference pathway by orthology. The organism may not use every step.

[Reaction sequence 1]
1. Dimethylallyl diphosphate + Isopentenyl diphosphate => Geranyl diphosphate. Dimethylallyl diphosphate + Isopentenyl diphosphate <=> Diphosphate + Geranyl diphosphate (R01658, EC 2.5.1.1). Catalysed by geranylgeranyl diphosphate synthase, type II: NJAUSS_1530.
2. Geranyl diphosphate + Isopentenyl diphosphate => trans,trans-Farnesyl diphosphate. Geranyl diphosphate + Isopentenyl diphosphate <=> Diphosphate + trans,trans-Farnesyl diphosphate (R02003, EC 2.5.1.10). Catalysed by geranylgeranyl diphosphate synthase, type II: NJAUSS_1530.
3. trans,trans-Farnesyl diphosphate + Isopentenyl diphosphate => Geranylgeranyl diphosphate. trans,trans-Farnesyl diphosphate + Isopentenyl diphosphate <=> Diphosphate + Geranylgeranyl diphosphate (R02061, EC 2.5.1.29). Catalysed by geranylgeranyl diphosphate synthase, type II: NJAUSS_1530.

[Reaction sequence 2 (genes listed for only part of it)]
1. Acetyl-CoA <=> Acetoacetyl-CoA. 2 Acetyl-CoA <=> CoA + Acetoacetyl-CoA (R00238, EC 2.3.1.9). Catalysed by acetyl-CoA C-acetyltransferase: NJAUSS_1517.
2. Acetoacetyl-CoA + Acetyl-CoA => (S)-3-Hydroxy-3-methylglutaryl-CoA. (S)-3-Hydroxy-3-methylglutaryl-CoA + CoA <=> Acetyl-CoA + H2O + Acetoacetyl-CoA (R01978, EC 2.3.3.10). Catalysed by hydroxymethylglutaryl-CoA synthase: NJAUSS_1518.
3. (S)-3-Hydroxy-3-methylglutaryl-CoA => (R)-Mevalonate. Reaction R02082. No gene is listed for this step.
4. (R)-Mevalonate => (R)-5-Phosphomevalonate. ATP + (R)-Mevalonate <=> ADP + (R)-5-Phosphomevalonate (R02245, EC 2.7.1.36). Catalysed by mevalonate kinase: NJAUSS_0277.
5. (R)-5-Phosphomevalonate => (R)-5-Diphosphomevalonate. ATP + (R)-5-Phosphomevalonate <=> ADP + (R)-5-Diphosphomevalonate (R03245, EC 2.7.4.2). Catalysed by phosphomevalonate kinase: NJAUSS_0279.
6. (R)-5-Diphosphomevalonate => Isopentenyl diphosphate. ATP + (R)-5-Diphosphomevalonate <=> ADP + Orthophosphate + Isopentenyl diphosphate + CO2 (R01121, EC 4.1.1.33). Catalysed by diphosphomevalonate decarboxylase: NJAUSS_0278.
7. Isopentenyl diphosphate <=> Dimethylallyl diphosphate (R01123, EC 5.3.3.2). Catalysed by isopentenyl-diphosphate Delta-isomerase: NJAUSS_0280.

[Further reactions]
  (S)-3-Hydroxy-3-methylglutaryl-CoA <=> (R)-Mevalonate. (R)-Mevalonate + CoA + 2 NAD+ <=> (S)-3-Hydroxy-3-methylglutaryl-CoA + 2 NADH + 2 H+ (R02081, EC 1.1.1.88). Catalysed by hydroxymethylglutaryl-CoA reductase: NJAUSS_1519.
  trans,trans-Farnesyl diphosphate => di-trans,poly-cis-Undecaprenyl diphosphate. trans,trans-Farnesyl diphosphate + 8 Isopentenyl diphosphate <=> di-trans,poly-cis-Undecaprenyl diphosphate + 8 Diphosphate (R06447, EC 2.5.1.31). Catalysed by undecaprenyl diphosphate synthase: NJAUSS_1809.

Name of this pathway: Terpenoid backbone biosynthesis - Streptococcus suis SC070731 (serotype 2)
KEGG pathway ssus00900
Class: Metabolism > Metabolism of terpenoids and polyketides

[Modules complete in this genome]
  C10-C20 isoprenoid biosynthesis, bacteria (M00364)
